Bacillus_amyloliquefaciens_strain_ONU_553_SEED_model (emmamglass/reconstructor): Cysteine and methionine metabolism
Organism: Bacillus amyloliquefaciens
26 reactions and 24 genes.
The model file names no subsystems; reactions are grouped by the subsystem or pathway that their identifiers have in BiGG, VMH, KEGG or MetaCyc, so a group may be only a fragment of its pathway.

1. acetyl CoA L serine O acetyltransferase, EC 2.3.1.30
   Acetyl-CoA + L-Serine -> CoA + O-Acetyl-L-serine  (cytosol_0)
   Genes: fig|1390.556.peg.98

2. O3 acetyl L serine hydrogen sulfide 2 amino 2 carboxyethyltransferase, EC 2.5.1.47, 2.5.1.65
   H2S + O-Acetyl-L-serine -> Acetate + L-Cysteine  (cytosol_0)
   Genes: fig|1390.556.peg.77 or fig|1390.556.peg.2835

3. O-Acetyl-L-homoserine succinate-lyase (adding cysteine), EC 2.5.1.48
   L-Cysteine + O-Acetyl-L-homoserine <-> Acetate + H+ + Cystathionine  (cytosol_0)
   Genes: fig|1390.556.peg.1231

4. L Cysteine hydrogen sulfide lyase deaminating pyruvate forming, EC 4.1.99.1, 4.4.1.1, 4.4.1.28
   H2O + L-Cysteine -> NH3 + Pyruvate + H+ + H2S  (cytosol_0)
   Genes: fig|1390.556.peg.2547 or (fig|1390.556.peg.1232 or fig|1390.556.peg.2959)

5. 3-Mercaptopyruvate:cyanide sulfurtransferase, EC 2.8.1.2
   Sulfite + Mercaptopyruvate <-> Pyruvate + H2S2O3  (cytosol_0)
   Genes: fig|1390.556.peg.1923

6. O acetyl L homoserine acetate lyase L homocysteine forming
   H2S2O3 + O-Acetyl-L-homoserine + trdrd -> Acetate + H+ + Sulfite + Homocysteine + trdox  (cytosol_0)
   Genes: fig|1390.556.peg.1231

7. S-Adenosyl-L-methionine:L-homocysteine S-methyltransferase, EC 2.1.1.10
   S-Adenosyl-L-methionine + Homocysteine -> S-Adenosyl-homocysteine + L-Methionine + H+  (cytosol_0)
   Genes: fig|1390.556.peg.230

8. S-Adenosyl-L-homocysteine homocysteinylribohydrolase, EC 3.2.2.9
   H2O + S-Adenosyl-homocysteine <-> Adenine + S-Ribosylhomocysteine  (cytosol_0)
   Genes: fig|1390.556.peg.2549 and fig|1390.556.peg.2549

9. Methylthioadenosine methylthioribohydrolase, EC 3.2.2.16, 3.2.2.9
   H2O + 5-Methylthioadenosine <-> Adenine + 5-Methylthio-D-ribose  (cytosol_0)
   Genes: fig|1390.556.peg.2549 and fig|1390.556.peg.2549

10. ATP:S5-methyl-5-thio-D-ribose 1-phosphotransferase, EC 2.7.1.100
   ATP + 5-Methylthio-D-ribose <-> ADP + H+ + methylthioribose-1-phosphate  (cytosol_0)
   Genes: fig|1390.556.peg.1406

11. 5-Methylthio-5-deoxy-D-ribose-1-phosphate ketol-isomerase, EC 5.3.1.23
   methylthioribose-1-phosphate -> methylthioribulose-1-phosphate  (cytosol_0)
   Genes: unknown gene

12. S-Methyl-5-thio-D-ribulose-1-phosphate hydro-lyase, EC 4.2.1.109
   methylthioribulose-1-phosphate -> H2O + 2,3-diketo5-methylthio-1-phosphopentane  (cytosol_0)
   Genes: fig|1390.556.peg.1411

13. 2 3 diketo 5 methylthiopentyl 1 phosphate keto enol isomerase, EC 3.1.3.77, 5.3.2.5
   2,3-diketo5-methylthio-1-phosphopentane <-> 2-Hydroxy-3-keto-5-methylthiopentenyl-1-phosphate  (cytosol_0)
   Genes: fig|1390.556.peg.1409

14. 2 hydroxy 5 methylthio 3 oxopent 1 enyl phosphate phosphohydrolase, EC 3.1.3.77, 3.1.3.87
   H2O + 2-Hydroxy-3-keto-5-methylthiopentenyl-1-phosphate -> Phosphate + 1,2-dihydroxy-3-keto-5-methylthiopentene  (cytosol_0)
   Genes: fig|1390.556.peg.1410

15. 1 2 dihydroxy 5 methylthiopent 1 en 3 one oxygen oxidoreductase formate forming, EC 1.13.11.54
   O2 + 1,2-dihydroxy-3-keto-5-methylthiopentene -> Formate + 2 H+ + 4-methylthio 2-oxobutyrate  (cytosol_0)
   Genes: fig|1390.556.peg.1412

16. 2-keto-4-methylthiobutyrate transamination, EC 2.6.1.5, 2.6.1.57
   L-Glutamate + 4-methylthio 2-oxobutyrate <-> 2-Oxoglutarate + L-Methionine  (cytosol_0)
   Genes: fig|1390.556.peg.1408

17. 5 Methyltetrahydropteroyltri L glutamate L homocysteine S methyltransferase, EC 2.1.1.14
   Homocysteine + 5-Methyltetrahydropteroyltri-L-glutamate <-> L-Methionine + Tetrahydropteroyltri-L-glutamate  (cytosol_0)
   Genes: fig|1390.556.peg.1371

18. ATP L methionine S adenosyltransferase, EC 2.5.1.6
   H2O + ATP + L-Methionine -> Phosphate + PPi + S-Adenosyl-L-methionine + H+  (cytosol_0)
   Genes: fig|1390.556.peg.2884

19. S-Adenosyl-L-methionine:DNA (cytosine-5-)-methyltransferase, EC 2.1.1.37
   S-Adenosyl-L-methionine + DNA cytosine -> S-Adenosyl-homocysteine + H+ + DNA 5-methylcytosine  (cytosol_0)
   Genes: fig|1390.556.peg.2550

20. S adenosyl L methionine carboxy lyase 5 deoxy 5 adenosyl3 aminopropylmethylsulfonium forming, EC 4.1.1.50
   S-Adenosyl-L-methionine + H+ -> CO2 + S-Adenosylmethioninamine  (cytosol_0)
   Genes: fig|1390.556.peg.2724

21. S-Adenosylmethioninamine:putrescine 3-aminopropyltransferase, EC 2.5.1.16
   Putrescine + S-Adenosylmethioninamine -> H+ + 5-Methylthioadenosine + Spermidine  (cytosol_0)
   Genes: fig|1390.556.peg.3600

22. O acetyl L homoserine hydrogen sulfide S 3 amino 3 carboxypropyltransferase, EC 2.5.1.49, 4.2.99.10
   H2S + O-Acetyl-L-homoserine -> Acetate + Homocysteine  (cytosol_0)
   Genes: fig|1390.556.peg.1231

23. Acetyl-CoA:L-homoserine O-acetyltransferase, EC 2.3.1.31
   Acetyl-CoA + L-Homoserine -> CoA + O-Acetyl-L-homoserine  (cytosol_0)
   Genes: fig|1390.556.peg.1155

24. 3-Mercaptolactate:NAD+ oxidoreductase, EC 1.1.1.27
   NAD + 3-Mercaptolactate <-> NADH + H+ + Mercaptopyruvate  (cytosol_0)
   Genes: fig|1390.556.peg.285

25. Succinyl-CoA:L-homoserine O-succinyltransferase, EC 2.3.1.46
   Succinyl-CoA + L-Homoserine -> CoA + O-Succinyl-L-homoserine  (cytosol_0)
   Genes: fig|1390.556.peg.2090

26. O Succinyl L homoserine succinate lyase deaminating 2 oxobutanoate forming, EC 2.5.1.48, 4.3.1.-
   H2O + O-Succinyl-L-homoserine -> NH3 + Succinate + H+ + 2-Oxobutyrate  (cytosol_0)
   Genes: fig|1390.556.peg.1231

Genes: fig|1390.556.peg.98, fig|1390.556.peg.2549, fig|1390.556.peg.230, fig|1390.556.peg.77, fig|1390.556.peg.2835, fig|1390.556.peg.1411, fig|1390.556.peg.1231, fig|1390.556.peg.1371, fig|1390.556.peg.2547, fig|1390.556.peg.1232, fig|1390.556.peg.2959, fig|1390.556.peg.2884, fig|1390.556.peg.1923, fig|1390.556.peg.1406, fig|1390.556.peg.1155, fig|1390.556.peg.285, fig|1390.556.peg.1408, fig|1390.556.peg.1412, fig|1390.556.peg.2550, fig|1390.556.peg.3600, fig|1390.556.peg.1410, fig|1390.556.peg.2090, fig|1390.556.peg.2724, fig|1390.556.peg.1409